Biosynthesis of nucleotide sugars - Lysinibacter sp. HNR
KEGG pathway lyh01250
Organism: Lysinibacter sp. HNR (Prokaryotes > Bacteria > Actinomycetota > Lysinibacter)
The steps and any description are KEGG's general ones. This genome's genes are matched to them by orthology.
Only part of this genome's gene assignments is listed here.
Class: Pathway map

UDP-MurNAc biosynthesis, Fru-6P => UDP-MurNAc (module M00995, complete in this genome)
1) D-Fructose 6-phosphate => D-Glucosamine 6-phosphate. L-Glutamine + D-Fructose 6-phosphate <=> L-Glutamate + D-Glucosamine 6-phosphate (R00768, EC 2.6.1.16). Catalysed by glutamine---fructose-6-phosphate transaminase (isomerizing): glmS (FrondiHNR_09590).
2) D-Glucosamine 6-phosphate => alpha-D-Glucosamine 1-phosphate. alpha-D-Glucosamine 1-phosphate <=> D-Glucosamine 6-phosphate (R02060, EC 5.4.2.10). Catalysed by phosphoglucosamine mutase: glmM (FrondiHNR_09605).
3) alpha-D-Glucosamine 1-phosphate => N-Acetyl-alpha-D-glucosamine 1-phosphate. Acetyl-CoA + alpha-D-Glucosamine 1-phosphate <=> CoA + N-Acetyl-alpha-D-glucosamine 1-phosphate (R05332, EC 2.3.1.157). Catalysed by bifunctional UDP-N-acetylglucosamine pyrophosphorylase / glucosamine-1-phosphate N-acetyltransferase: glmU (FrondiHNR_04465).
4) N-Acetyl-alpha-D-glucosamine 1-phosphate => UDP-N-acetyl-alpha-D-glucosamine. UTP + N-Acetyl-alpha-D-glucosamine 1-phosphate <=> Diphosphate + UDP-N-acetyl-alpha-D-glucosamine (R00416, EC 2.7.7.23). Catalysed by bifunctional UDP-N-acetylglucosamine pyrophosphorylase / glucosamine-1-phosphate N-acetyltransferase: glmU.
5) UDP-N-acetyl-alpha-D-glucosamine => UDP-N-acetyl-3-(1-carboxyvinyl)-D-glucosamine. Phosphoenolpyruvate + UDP-N-acetyl-alpha-D-glucosamine <=> UDP-N-acetyl-3-(1-carboxyvinyl)-D-glucosamine + Orthophosphate (R00660, EC 2.5.1.7). Catalysed by UDP-N-acetylglucosamine 1-carboxyvinyltransferase: FrondiHNR_01340, murA (FrondiHNR_05625).
6) UDP-N-acetyl-3-(1-carboxyvinyl)-D-glucosamine => UDP-N-acetylmuramate. UDP-N-acetylmuramate + NAD+ <=> UDP-N-acetyl-3-(1-carboxyvinyl)-D-glucosamine + NADH + H+ (R03191, EC 1.3.1.98). Catalysed by UDP-N-acetylmuramate dehydrogenase: FrondiHNR_11950. Alternatively: UDP-N-acetylmuramate + NADP+ <=> UDP-N-acetyl-3-(1-carboxyvinyl)-D-glucosamine + NADPH + H+ (R03192, EC 1.3.1.98). Catalysed by UDP-N-acetylmuramate dehydrogenase: FrondiHNR_11950.

UDP-Glc biosynthesis, Glc => UDP-Glc (module M00549, complete in this genome)
1) alpha-D-Glucose => alpha-D-Glucose 6-phosphate. ATP + alpha-D-Glucose <=> ADP + alpha-D-Glucose 6-phosphate (R01786, EC 2.7.1.2). Catalysed by glucokinase: FrondiHNR_00935, FrondiHNR_03625, FrondiHNR_03695, FrondiHNR_09485. Alternatively: Polyphosphate + alpha-D-Glucose <=> Polyphosphate + alpha-D-Glucose 6-phosphate (R02189, EC 2.7.1.63). Catalysed by polyphosphate glucokinase: FrondiHNR_06585.
2) alpha-D-Glucose 6-phosphate => D-Glucose 1-phosphate. D-Glucose 1-phosphate <=> alpha-D-Glucose 6-phosphate (R00959, EC 5.4.2.2). Catalysed by phosphoglucomutase: pgm (FrondiHNR_01040).
3) D-Glucose 1-phosphate => UDP-glucose. UTP + D-Glucose 1-phosphate <=> Diphosphate + UDP-glucose (R00289, EC 2.7.7.9). Catalysed by UTP--glucose-1-phosphate uridylyltransferase: galU (FrondiHNR_04260).

dTDP-L-Rha biosynthesis, Glc-1P => dTDP-L-Rha (module M00793, complete in this genome)
1) D-Glucose 1-phosphate => dTDP-glucose. dTTP + D-Glucose 1-phosphate <=> Diphosphate + dTDP-glucose (R02328, EC 2.7.7.24). Catalysed by glucose-1-phosphate thymidylyltransferase: rfbA (FrondiHNR_03850).
2) dTDP-glucose => dTDP-4-oxo-6-deoxy-D-glucose. dTDP-glucose <=> dTDP-4-oxo-6-deoxy-D-glucose + H2O (R06513, EC 4.2.1.46). Catalysed by dTDP-glucose 4,6-dehydratase: rfbB (FrondiHNR_03835).
3) dTDP-4-oxo-6-deoxy-D-glucose <=> dTDP-4-dehydro-beta-L-rhamnose (R06514, EC 5.1.3.13). Catalysed by dTDP-4-dehydrorhamnose 3,5-epimerase: rfbC (FrondiHNR_03845).
4) dTDP-4-dehydro-beta-L-rhamnose => dTDP-L-rhamnose. dTDP-L-rhamnose + NADP+ <=> dTDP-4-dehydro-beta-L-rhamnose + NADPH + H+ (R02777, EC 1.1.1.133). Catalysed by dTDP-4-dehydrorhamnose reductase: rfbD (FrondiHNR_03830).

GDP-Man biosynthesis, Fru-6P => GDP-Man (module M01000, complete in this genome)
1) D-Fructose 6-phosphate <=> D-Mannose 6-phosphate. D-Mannose 6-phosphate <=> D-Fructose 6-phosphate (R00772, EC 5.3.1.8). Catalysed by mannose-6-phosphate isomerase: manA (FrondiHNR_04055).
2) D-Mannose 6-phosphate <=> D-Mannose 1-phosphate (R01818, EC 5.4.2.8). Catalysed by phosphomannomutase: FrondiHNR_11300.
3) D-Mannose 1-phosphate => GDP-mannose. GTP + D-Mannose 1-phosphate <=> Diphosphate + GDP-mannose (R00885, EC 2.7.7.13). Catalysed by mannose-1-phosphate guanylyltransferase: FrondiHNR_11420.

UDP-Gal biosynthesis, Gal => UDP-Gal (module M00554, complete in this genome)
1) alpha-D-Galactose => alpha-D-Galactose 1-phosphate. ATP + alpha-D-Galactose <=> ADP + alpha-D-Galactose 1-phosphate (R01092, EC 2.7.1.6). Catalysed by galactokinase: galK (FrondiHNR_11040).
2) alpha-D-Galactose 1-phosphate => UDP-alpha-D-galactose. UDP-glucose + alpha-D-Galactose 1-phosphate <=> D-Glucose 1-phosphate + UDP-alpha-D-galactose (R00955, EC 2.7.7.12). Catalysed by UDPglucose--hexose-1-phosphate uridylyltransferase: galT (FrondiHNR_11045).

Further reactions
* GDP-4-dehydro-6-deoxy-D-mannose => GDP-4-amino-4,6-dideoxy-alpha-D-mannose. GDP-4-amino-4,6-dideoxy-alpha-D-mannose + 2-Oxoglutarate <=> GDP-4-dehydro-6-deoxy-D-mannose + L-Glutamate (R10460, EC 2.6.1.102). Catalysed by perosamine synthetase: FrondiHNR_03990.
* UDP-glucose => UDP-glucuronate. UDP-glucose + H2O + 2 NAD+ <=> UDP-glucuronate + 2 NADH + 2 H+ (R00286, EC 1.1.1.22). Catalysed by UDPglucose 6-dehydrogenase: FrondiHNR_04300.
* UDP-glucose <=> UDP-alpha-D-galactose (R00291, EC 5.1.3.2). Catalysed by UDP-glucose 4-epimerase: FrondiHNR_03970, galE (FrondiHNR_11055).
* dTDP-6-deoxy-beta-L-talose <=> dTDP-L-rhamnose (R10279, EC 5.1.3.25). Catalysed by dTDP-L-rhamnose 4-epimerase: FrondiHNR_03935, FrondiHNR_03940.
* alpha-D-Glucose 6-phosphate <=> D-Fructose 6-phosphate (R13199, EC 5.3.1.9). Catalysed by glucose-6-phosphate isomerase: FrondiHNR_06740.

Modules complete in this genome
* UDP-Glc biosynthesis, Glc => UDP-Glc (M00549)
* UDP-Gal biosynthesis, Gal => UDP-Gal (M00554)
* dTDP-L-Rha biosynthesis, Glc-1P => dTDP-L-Rha (M00793)
* UDP-GlcNAc biosynthesis, prokaryotes, Fru-6P => UDP-GlcNAc (M00909)
* UDP-MurNAc biosynthesis, Fru-6P => UDP-MurNAc (M00995)
* GDP-Man biosynthesis, Fru-6P => GDP-Man (M01000)
